# Biosynthesis of secondary metabolites - Burkholderia sp. KJ006 (part 1 of 3)
KEGG pathway buk01110
Organism: Burkholderia sp. KJ006 (Prokaryotes > Bacteria > Betaproteobacteria > Burkholderia)
Genes are placed on KEGG's reference pathway by orthology. The organism may not use every step.
Class: Pathway map

Valine/isoleucine biosynthesis, pyruvate => valine / 2-oxobutanoate => isoleucine (module M00019, complete in this genome)
Step 1: Pyruvate <=> (S)-2-Acetolactate. (S)-2-Acetolactate + CO2 <=> 2 Pyruvate (R00226, EC 2.2.1.6). Catalysed by acetolactate synthase I/II/III large subunit: MYA_0135, MYA_2056, MYA_3869, MYA_5131; acetolactate synthase I/III small subunit: MYA_2055.
Step 2: (S)-2-Acetolactate <=> 3-Hydroxy-3-methyl-2-oxobutanoic acid (R05071, EC 1.1.1.86). Catalysed by ketol-acid reductoisomerase: MYA_2054.
Step 3: 3-Hydroxy-3-methyl-2-oxobutanoic acid <=> (R)-2,3-Dihydroxy-3-methylbutanoate. (R)-2,3-Dihydroxy-3-methylbutanoate + NADP+ <=> 3-Hydroxy-3-methyl-2-oxobutanoic acid + NADPH + H+ (R04440, EC 1.1.1.86). Catalysed by ketol-acid reductoisomerase: MYA_2054.
- Alternative to steps 2-3: (S)-2-Acetolactate => (R)-2,3-Dihydroxy-3-methylbutanoate. (R)-2,3-Dihydroxy-3-methylbutanoate + NADP+ <=> (S)-2-Acetolactate + NADPH + H+ (R04439, EC 1.1.1.86). Catalysed by ketol-acid reductoisomerase: MYA_2054.
Step 4: (R)-2,3-Dihydroxy-3-methylbutanoate <=> 3-Methyl-2-oxobutanoic acid. (R)-2,3-Dihydroxy-3-methylbutanoate <=> 3-Methyl-2-oxobutanoic acid + H2O (R04441, EC 4.2.1.9). Catalysed by dihydroxy-acid dehydratase: MYA_4529.
Step 5: 3-Methyl-2-oxobutanoic acid <=> L-Valine. L-Valine + 2-Oxoglutarate <=> 3-Methyl-2-oxobutanoic acid + L-Glutamate (R01214, EC 2.6.1.42). Catalysed by branched-chain amino acid aminotransferase: MYA_2396.
Step 6: New starting compound: 2-Oxobutanoate <=> (S)-2-Aceto-2-hydroxybutanoate. Pyruvate + 2-Oxobutanoate <=> (S)-2-Aceto-2-hydroxybutanoate + CO2 (R08648, EC 2.2.1.6). Catalysed by acetolactate synthase I/II/III large subunit: MYA_0135, MYA_2056, MYA_3869, MYA_5131; acetolactate synthase I/III small subunit: MYA_2055.
Step 7: (S)-2-Aceto-2-hydroxybutanoate <=> (R)-3-Hydroxy-3-methyl-2-oxopentanoate (R05069, EC 1.1.1.86). Catalysed by ketol-acid reductoisomerase: MYA_2054.
Step 8: (R)-3-Hydroxy-3-methyl-2-oxopentanoate <=> (R)-2,3-Dihydroxy-3-methylpentanoate. (R)-2,3-Dihydroxy-3-methylpentanoate + NADP+ <=> (R)-3-Hydroxy-3-methyl-2-oxopentanoate + NADPH + H+ (R05068, EC 1.1.1.86). Catalysed by ketol-acid reductoisomerase: MYA_2054.
Step 9: (R)-2,3-Dihydroxy-3-methylpentanoate <=> (S)-3-Methyl-2-oxopentanoic acid. (R)-2,3-Dihydroxy-3-methylpentanoate <=> (S)-3-Methyl-2-oxopentanoic acid + H2O (R05070, EC 4.2.1.9). Catalysed by dihydroxy-acid dehydratase: MYA_4529.
Step 10: (S)-3-Methyl-2-oxopentanoic acid <=> L-Isoleucine. L-Isoleucine + 2-Oxoglutarate <=> (S)-3-Methyl-2-oxopentanoic acid + L-Glutamate (R02199, EC 2.6.1.42). Catalysed by branched-chain amino acid aminotransferase: MYA_2396.

Heme biosynthesis, plants and bacteria, glutamate => heme (module M00121, complete in this genome)
Step 1: L-Glutamate <=> L-Glutamyl-tRNA(Glu). tRNA(Glu) + L-Glutamate + ATP <=> L-Glutamyl-tRNA(Glu) + Diphosphate + AMP (R05578, EC 6.1.1.17). Catalysed by glutamyl-tRNA synthetase: MYA_1842.
Step 2: L-Glutamyl-tRNA(Glu) <=> (S)-4-Amino-5-oxopentanoate. L-Glutamyl-tRNA(Glu) + NADPH + H+ <=> (S)-4-Amino-5-oxopentanoate + tRNA(Glu) + NADP+ (R04109, EC 1.2.1.70). Catalysed by glutamyl-tRNA reductase: MYA_0426.
Step 3: (S)-4-Amino-5-oxopentanoate <=> 5-Aminolevulinate. 5-Aminolevulinate <=> (S)-4-Amino-5-oxopentanoate (R02272, EC 5.4.3.8). Catalysed by glutamate-1-semialdehyde 2,1-aminomutase: MYA_0849, MYA_3506.
Step 4: 5-Aminolevulinate <=> Porphobilinogen. 2 5-Aminolevulinate <=> Porphobilinogen + 2 H2O (R00036, EC 4.2.1.24). Catalysed by porphobilinogen synthase: MYA_0299.
Step 5: Porphobilinogen <=> Hydroxymethylbilane. 4 Porphobilinogen + H2O <=> Hydroxymethylbilane + 4 Ammonia (R00084, EC 2.5.1.61). Catalysed by hydroxymethylbilane synthase: MYA_2197.
Step 6: Hydroxymethylbilane <=> Uroporphyrinogen III. Hydroxymethylbilane <=> Uroporphyrinogen III + H2O (R03165, EC 4.2.1.75). Catalysed by uroporphyrinogen III methyltransferase / synthase: MYA_2196.
Step 7: Uroporphyrinogen III <=> Coproporphyrinogen III. Uroporphyrinogen III <=> Coproporphyrinogen III + 4 CO2 (R03197, EC 4.1.1.37). Catalysed by uroporphyrinogen decarboxylase: MYA_0108.
Step 8: Coproporphyrinogen III <=> Protoporphyrinogen IX. Coproporphyrinogen III + Oxygen <=> Protoporphyrinogen IX + 2 CO2 + 2 H2O (R03220, EC 1.3.3.3). Catalysed by coproporphyrinogen III oxidase: MYA_2090. Alternatively: Coproporphyrinogen III + 2 S-Adenosyl-L-methionine <=> Protoporphyrinogen IX + 2 CO2 + 2 L-Methionine + 2 5'-Deoxyadenosine (R06895, EC 1.3.98.3). Catalysed by oxygen-independent coproporphyrinogen III oxidase: MYA_0808.
Step 9: Protoporphyrinogen IX => Protoporphyrin. Protoporphyrinogen IX + 3 Acceptor <=> Protoporphyrin + 3 Reduced acceptor (R12605, EC 1.3.99.-). Catalysed by protoporphyrinogen IX oxidase: MYA_0568.
Step 10: Protoporphyrin <=> Heme. Protoporphyrin + Fe2+ <=> Heme + 2 H+ (R00310, EC 4.98.1.1). Catalysed by protoporphyrin/coproporphyrin ferrochelatase: MYA_0657.

Ubiquinone biosynthesis, prokaryotes, chorismate (+ polyprenyl-PP) => ubiquinol (module M00117, complete in this genome)
Step 1: Chorismate <=> 4-Hydroxybenzoate. 4-Hydroxybenzoate + Pyruvate <=> Chorismate (R01302, EC 4.1.3.40). Catalysed by chorismate lyase: MYA_2141.
Step 2: 4-Hydroxybenzoate + all-trans-Polyprenyl diphosphate <=> 4-Hydroxy-3-polyprenylbenzoate. all-trans-Polyprenyl diphosphate + 4-Hydroxybenzoate <=> 4-Hydroxy-3-polyprenylbenzoate + Diphosphate (R05000, EC 2.5.1.39). Catalysed by 4-hydroxybenzoate polyprenyltransferase: MYA_0637.
Step 3: 4-Hydroxy-3-polyprenylbenzoate <=> 2-Polyprenylphenol. 2-Polyprenylphenol + CO2 <=> 4-Hydroxy-3-polyprenylbenzoate (R04985, EC 4.1.1.98). Catalysed by 4-hydroxy-3-polyprenylbenzoate decarboxylase: MYA_0837; flavin prenyltransferase: MYA_0422.
Step 4: 2-Polyprenylphenol <=> 2-Polyprenyl-6-hydroxyphenol. 2-Polyprenylphenol + NADPH + H+ + Oxygen <=> 2-Polyprenyl-6-hydroxyphenol + NADP+ + H2O (R08768, EC 1.14.13.240). Catalysed by 2-polyprenylphenol 6-hydroxylase: MYA_0438.
Step 5: 2-Polyprenyl-6-hydroxyphenol <=> 2-Polyprenyl-6-methoxyphenol. 2-Polyprenyl-6-hydroxyphenol + S-Adenosyl-L-methionine <=> 2-Polyprenyl-6-methoxyphenol + S-Adenosyl-L-homocysteine (R08769, EC 2.1.1.222). Catalysed by 2-polyprenyl-6-hydroxyphenyl methylase / 3-demethylubiquinone-9 3-methyltransferase: MYA_0930.
Step 6: 2-Polyprenyl-6-methoxyphenol <=> 2-Methoxy-6-all-trans-polyprenyl-1,4-benzoquinol. 2-Polyprenyl-6-methoxyphenol + Oxygen <=> 2-Methoxy-6-all-trans-polyprenyl-1,4-benzoquinol + H2O (R12658, EC 1.14.13.-). Catalysed by 2-octaprenyl-6-methoxyphenol hydroxylase: MYA_0603.
Step 7: 2-Methoxy-6-all-trans-polyprenyl-1,4-benzoquinol <=> 5-Methoxy-2-methyl-3-(all-trans-polyprenyl)benzene-1,4-diol. S-Adenosyl-L-methionine + 2-Methoxy-6-all-trans-polyprenyl-1,4-benzoquinol <=> S-Adenosyl-L-homocysteine + 5-Methoxy-2-methyl-3-(all-trans-polyprenyl)benzene-1,4-diol (R09737, EC 2.1.1.201). Catalysed by demethylmenaquinone methyltransferase / 2-methoxy-6-polyprenyl-1,4-benzoquinol methylase: MYA_2489.
Step 8: 5-Methoxy-2-methyl-3-(all-trans-polyprenyl)benzene-1,4-diol <=> 3-Demethylubiquinol. 5-Methoxy-2-methyl-3-(all-trans-polyprenyl)benzene-1,4-diol + Reduced acceptor + Oxygen <=> 3-Demethylubiquinol + Acceptor + H2O (R12067, EC 1.14.99.60). Catalysed by 3-demethoxyubiquinol 3-hydroxylase: MYA_0461.
Step 9: 3-Demethylubiquinol <=> Ubiquinol. S-Adenosyl-L-methionine + 3-Demethylubiquinol <=> S-Adenosyl-L-homocysteine + Ubiquinol (R12657, EC 2.1.1.64). Catalysed by 2-polyprenyl-6-hydroxyphenyl methylase / 3-demethylubiquinone-9 3-methyltransferase: MYA_0930.

Shikimate pathway, phosphoenolpyruvate + erythrose-4P => chorismate (module M00022, complete in this genome)
Step 1: Phosphoenolpyruvate + D-Erythrose 4-phosphate <=> 2-Dehydro-3-deoxy-D-arabino-heptonate 7-phosphate. Phosphoenolpyruvate + D-Erythrose 4-phosphate + H2O <=> 2-Dehydro-3-deoxy-D-arabino-heptonate 7-phosphate + Orthophosphate (R01826, EC 2.5.1.54). Catalysed by 3-deoxy-7-phosphoheptulonate synthase: MYA_0646, MYA_3360.
Step 2: 2-Dehydro-3-deoxy-D-arabino-heptonate 7-phosphate <=> 3-Dehydroquinate. 2-Dehydro-3-deoxy-D-arabino-heptonate 7-phosphate <=> 3-Dehydroquinate + Orthophosphate (R03083, EC 4.2.3.4). Catalysed by 3-dehydroquinate synthase: MYA_0315.
Step 3: 3-Dehydroquinate <=> 3-Dehydroshikimate. 3-Dehydroquinate <=> 3-Dehydroshikimate + H2O (R03084, EC 4.2.1.10). Catalysed by 3-dehydroquinate dehydratase II: MYA_0522, MYA_3180.
Step 4: 3-Dehydroshikimate <=> Shikimate. Shikimate + NADP+ <=> 3-Dehydroshikimate + NADPH + H+ (R02413, EC 1.1.1.25). Catalysed by shikimate dehydrogenase: MYA_0528, MYA_4470.
Step 5: Shikimate <=> Shikimate 3-phosphate. ATP + Shikimate <=> ADP + Shikimate 3-phosphate (R02412, EC 2.7.1.71). Catalysed by shikimate kinase: MYA_0314.
Step 6: Shikimate 3-phosphate <=> 5-O-(1-Carboxyvinyl)-3-phosphoshikimate. Phosphoenolpyruvate + Shikimate 3-phosphate <=> Orthophosphate + 5-O-(1-Carboxyvinyl)-3-phosphoshikimate (R03460, EC 2.5.1.19). Catalysed by 3-phosphoshikimate 1-carboxyvinyltransferase: MYA_0936, MYA_4281.
Step 7: 5-O-(1-Carboxyvinyl)-3-phosphoshikimate <=> Chorismate. 5-O-(1-Carboxyvinyl)-3-phosphoshikimate <=> Chorismate + Orthophosphate (R01714, EC 4.2.3.5). Catalysed by chorismate synthase: MYA_1293.

Glyoxylate cycle (module M00012, complete in this genome)
Step 1: Acetyl-CoA + Oxaloacetate <=> Citrate. Citrate + CoA <=> Acetyl-CoA + H2O + Oxaloacetate (R00351, EC 2.3.3.1, 2.3.3.5). Catalysed by citrate synthase: MYA_2297, MYA_4058; 2-methylcitrate synthase: MYA_3314.
Step 2: Citrate <=> cis-Aconitate. Citrate <=> cis-Aconitate + H2O (R01325, EC 4.2.1.3). Catalysed by aconitate hydratase: MYA_4047; aconitate hydratase 2 / 2-methylisocitrate dehydratase: MYA_5230.
Step 3: cis-Aconitate <=> Isocitrate. Isocitrate <=> cis-Aconitate + H2O (R01900, EC 4.2.1.3). Catalysed by aconitate hydratase: MYA_4047; aconitate hydratase 2 / 2-methylisocitrate dehydratase: MYA_5230.
Step 4: Isocitrate <=> Glyoxylate. Isocitrate <=> Succinate + Glyoxylate (R00479, EC 4.1.3.1). Catalysed by isocitrate/methylisocitrate lyase: MYA_1833, MYA_4215.
Step 5: Acetyl-CoA + Glyoxylate <=> (S)-Malate. (S)-Malate + CoA <=> Acetyl-CoA + H2O + Glyoxylate (R00472, EC 2.3.3.9). Catalysed by malate synthase: MYA_1837, MYA_3473.
Step 6: (S)-Malate <=> Oxaloacetate. (S)-Malate + NAD+ <=> Oxaloacetate + NADH + H+ (R00342, EC 1.1.1.37). Catalysed by malate dehydrogenase: MYA_3423, MYA_4051.

Threonine biosynthesis, aspartate => homoserine => threonine (module M00018, complete in this genome)
Step 1: L-Aspartate <=> 4-Phospho-L-aspartate. ATP + L-Aspartate <=> ADP + 4-Phospho-L-aspartate (R00480, EC 2.7.2.4). Catalysed by aspartate kinase: MYA_1857.
Step 2: 4-Phospho-L-aspartate <=> L-Aspartate 4-semialdehyde. L-Aspartate 4-semialdehyde + Orthophosphate + NADP+ <=> 4-Phospho-L-aspartate + NADPH + H+ (R02291, EC 1.2.1.11). Catalysed by aspartate-semialdehyde dehydrogenase: MYA_4702.
Step 3: L-Aspartate 4-semialdehyde <=> L-Homoserine. L-Homoserine + NAD+ <=> L-Aspartate 4-semialdehyde + NADH + H+ (R01773, EC 1.1.1.3). Catalysed by homoserine dehydrogenase: MYA_1647. Alternatively: L-Homoserine + NADP+ <=> L-Aspartate 4-semialdehyde + NADPH + H+ (R01775, EC 1.1.1.3). Catalysed by homoserine dehydrogenase: MYA_1647.
Step 4: L-Homoserine <=> O-Phospho-L-homoserine. ATP + L-Homoserine <=> ADP + O-Phospho-L-homoserine (R01771, EC 2.7.1.39). Catalysed by homoserine kinase type II: MYA_3951.
Step 5: O-Phospho-L-homoserine <=> L-Threonine. O-Phospho-L-homoserine + H2O <=> L-Threonine + Orthophosphate (R01466, EC 4.2.3.1). Catalysed by threonine synthase: MYA_1646.

Leucine biosynthesis, 2-oxoisovalerate => 2-oxoisocaproate (module M00432, complete in this genome)
Step 1: 3-Methyl-2-oxobutanoic acid + Acetyl-CoA <=> alpha-Isopropylmalate. alpha-Isopropylmalate + CoA <=> Acetyl-CoA + 3-Methyl-2-oxobutanoic acid + H2O (R01213, EC 2.3.3.13). Catalysed by 2-isopropylmalate synthase: MYA_2051, MYA_2573.
Step 2: alpha-Isopropylmalate <=> (2R,3S)-3-Isopropylmalate. alpha-Isopropylmalate <=> 2-Isopropylmaleate + H2O (R03968, EC 4.2.1.33). Catalysed by 3-isopropylmalate/(R)-2-methylmalate dehydratase large subunit: MYA_4707; 3-isopropylmalate/(R)-2-methylmalate dehydratase small subunit: MYA_4705. Then: (2R,3S)-3-Isopropylmalate <=> 2-Isopropylmaleate + H2O (R04001, EC 4.2.1.33). Catalysed by 3-isopropylmalate/(R)-2-methylmalate dehydratase large subunit: MYA_4707; 3-isopropylmalate/(R)-2-methylmalate dehydratase small subunit: MYA_4705.
Step 3: (2R,3S)-3-Isopropylmalate => 4-Methyl-2-oxopentanoate. (2R,3S)-3-Isopropylmalate + NAD+ <=> (2S)-2-Isopropyl-3-oxosuccinate + NADH + H+ (R04426, EC 1.1.1.85). Catalysed by 3-isopropylmalate dehydrogenase: MYA_4704. Then: 4-Methyl-2-oxopentanoate + CO2 <=> (2S)-2-Isopropyl-3-oxosuccinate (R01652). Non-enzymatic.

Phenylalanine biosynthesis, chorismate => phenylpyruvate => phenylalanine (module M00024, complete in this genome)
Step 1: Chorismate <=> Prephenate (R01715, EC 5.4.99.5). Catalysed by chorismate mutase: MYA_0897; chorismate mutase / prephenate dehydratase: MYA_0935.
Step 2: Prephenate <=> Phenylpyruvate. Prephenate <=> Phenylpyruvate + H2O + CO2 (R01373, EC 4.2.1.51, 4.2.1.91). Catalysed by cyclohexadienyl dehydratase: MYA_0107; chorismate mutase / prephenate dehydratase: MYA_0935.
Step 3: Phenylpyruvate <=> L-Phenylalanine. L-Phenylalanine + 2-Oxoglutarate <=> Phenylpyruvate + L-Glutamate (R00694, EC 2.6.1.57, 2.6.1.9). Catalysed by histidinol-phosphate aminotransferase: MYA_0345, MYA_2566, MYA_4283; aromatic-amino-acid transaminase: MYA_2002, MYA_4334.

Histidine biosynthesis, PRPP => histidine (module M00026, partly present)
Step 1: 5-Phospho-alpha-D-ribose 1-diphosphate <=> 1-(5-Phospho-D-ribosyl)-ATP. 1-(5-Phospho-D-ribosyl)-ATP + Diphosphate <=> ATP + 5-Phospho-alpha-D-ribose 1-diphosphate (R01071, EC 2.4.2.17). Catalysed by ATP phosphoribosyltransferase: MYA_0343; ATP phosphoribosyltransferase regulatory subunit: MYA_1592.
Step 2: 1-(5-Phospho-D-ribosyl)-ATP <=> Phosphoribosyl-AMP. 1-(5-Phospho-D-ribosyl)-ATP + H2O <=> Phosphoribosyl-AMP + Diphosphate (R04035, EC 3.6.1.31). Catalysed by phosphoribosyl-ATP pyrophosphohydrolase: MYA_0351.
Step 3: Phosphoribosyl-AMP <=> 5-(5-Phospho-D-ribosylaminoformimino)-1-(5-phosphoribosyl)-imidazole-4-carboxamide. Phosphoribosyl-AMP + H2O <=> 5-(5-Phospho-D-ribosylaminoformimino)-1-(5-phosphoribosyl)-imidazole-4-carboxamide (R04037, EC 3.5.4.19). Catalysed by phosphoribosyl-AMP cyclohydrolase: MYA_0350.
Step 4: 5-(5-Phospho-D-ribosylaminoformimino)-1-(5-phosphoribosyl)-imidazole-4-carboxamide <=> N-(5'-Phospho-D-1'-ribulosylformimino)-5-amino-1-(5''-phospho-D-ribosyl)-4-imidazolecarboxamide (R04640, EC 5.3.1.16). Catalysed by phosphoribosylformimino-5-aminoimidazole carboxamide ribotide isomerase: MYA_0349.
Step 5: N-(5'-Phospho-D-1'-ribulosylformimino)-5-amino-1-(5''-phospho-D-ribosyl)-4-imidazolecarboxamide <=> D-erythro-1-(Imidazol-4-yl)glycerol 3-phosphate. N-(5'-Phospho-D-1'-ribulosylformimino)-5-amino-1-(5''-phospho-D-ribosyl)-4-imidazolecarboxamide + L-Glutamine <=> D-erythro-1-(Imidazol-4-yl)glycerol 3-phosphate + 1-(5'-Phosphoribosyl)-5-amino-4-imidazolecarboxamide + L-Glutamate (R04558, EC 4.3.2.10). Catalysed by imidazole glycerol-phosphate synthase subunit HisH: MYA_0348.
Step 6: D-erythro-1-(Imidazol-4-yl)glycerol 3-phosphate <=> 3-(Imidazol-4-yl)-2-oxopropyl phosphate. D-erythro-1-(Imidazol-4-yl)glycerol 3-phosphate <=> 3-(Imidazol-4-yl)-2-oxopropyl phosphate + H2O (R03457, EC 4.2.1.19). Catalysed by imidazoleglycerol-phosphate dehydratase: MYA_0346.
Step 7: 3-(Imidazol-4-yl)-2-oxopropyl phosphate <=> L-Histidinol phosphate. L-Histidinol phosphate + 2-Oxoglutarate <=> 3-(Imidazol-4-yl)-2-oxopropyl phosphate + L-Glutamate (R03243, EC 2.6.1.9). Catalysed by histidinol-phosphate aminotransferase: MYA_0345, MYA_2566, MYA_4283.
Step 8: L-Histidinol phosphate <=> L-Histidinol. Reaction R03013. No gene is listed for this step.
Step 9: L-Histidinol <=> L-Histidinal. L-Histidinol + NAD+ <=> L-Histidinal + NADH + H+ (R03012, EC 1.1.1.23). Catalysed by histidinol dehydrogenase: MYA_0344.
Step 10: L-Histidinal <=> L-Histidine. L-Histidinal + H2O + NAD+ <=> L-Histidine + NADH + H+ (R01163, EC 1.1.1.23). Catalysed by histidinol dehydrogenase: MYA_0344.

Riboflavin biosynthesis, plants and bacteria, GTP => riboflavin/FMN/FAD (module M00125, partly present)
Step 1: GTP <=> 2,5-Diamino-6-(5-phospho-D-ribosylamino)pyrimidin-4(3H)-one. GTP + 4 H2O <=> Formate + 2,5-Diamino-6-(5-phospho-D-ribosylamino)pyrimidin-4(3H)-one + 2 Orthophosphate (R00425, EC 3.5.4.25). Catalysed by GTP cyclohydrolase II: MYA_4849; 3,4-dihydroxy 2-butanone 4-phosphate synthase / GTP cyclohydrolase II: MYA_0844, MYA_5034.
Step 2: 2,5-Diamino-6-(5-phospho-D-ribosylamino)pyrimidin-4(3H)-one <=> 5-Amino-6-(5'-phosphoribosylamino)uracil. 2,5-Diamino-6-(5-phospho-D-ribosylamino)pyrimidin-4(3H)-one + H2O <=> 5-Amino-6-(5'-phosphoribosylamino)uracil + Ammonia (R03459, EC 3.5.4.26). Catalysed by diaminohydroxyphosphoribosylaminopyrimidine deaminase / 5-amino-6-(5-phosphoribosylamino)uracil reductase: MYA_0848.
Step 3: 5-Amino-6-(5'-phosphoribosylamino)uracil <=> 5-Amino-6-(5'-phospho-D-ribitylamino)uracil. 5-Amino-6-(5'-phospho-D-ribitylamino)uracil + NADP+ <=> 5-Amino-6-(5'-phosphoribosylamino)uracil + NADPH + H+ (R03458, EC 1.1.1.193). Catalysed by diaminohydroxyphosphoribosylaminopyrimidine deaminase / 5-amino-6-(5-phosphoribosylamino)uracil reductase: MYA_0848.
Step 4: 5-Amino-6-(5'-phospho-D-ribitylamino)uracil <=> 5-Amino-6-(1-D-ribitylamino)uracil. Reaction R07280. No gene is listed for this step.
Step 5: New starting compound: D-Ribulose 5-phosphate <=> L-3,4-Dihydroxybutan-2-one 4-phosphate. D-Ribulose 5-phosphate <=> L-3,4-Dihydroxybutan-2-one 4-phosphate + Formate (R07281, EC 4.1.99.12). Catalysed by 3,4-dihydroxy 2-butanone 4-phosphate synthase: MYA_2444; 3,4-dihydroxy 2-butanone 4-phosphate synthase / GTP cyclohydrolase II: MYA_0844, MYA_5034.
Step 6: 5-Amino-6-(1-D-ribitylamino)uracil + L-3,4-Dihydroxybutan-2-one 4-phosphate <=> 6,7-Dimethyl-8-(D-ribityl)lumazine. 5-Amino-6-(1-D-ribitylamino)uracil + L-3,4-Dihydroxybutan-2-one 4-phosphate <=> 6,7-Dimethyl-8-(D-ribityl)lumazine + 2 H2O + Orthophosphate (R04457, EC 2.5.1.78). Catalysed by 6,7-dimethyl-8-ribityllumazine synthase: MYA_0843.
Step 7: 6,7-Dimethyl-8-(D-ribityl)lumazine <=> Riboflavin. 2 6,7-Dimethyl-8-(D-ribityl)lumazine <=> Riboflavin + 5-Amino-6-(1-D-ribitylamino)uracil (R00066, EC 2.5.1.9). Catalysed by riboflavin synthase: MYA_3881.
Step 8: Riboflavin <=> FMN. ATP + Riboflavin <=> ADP + FMN (R00549, EC 2.7.1.26). Catalysed by riboflavin kinase / FMN adenylyltransferase: MYA_2276.
Step 9: FMN <=> FAD. ATP + FMN <=> Diphosphate + FAD (R00161, EC 2.7.7.2). Catalysed by riboflavin kinase / FMN adenylyltransferase: MYA_2276.

C5 isoprenoid biosynthesis, non-mevalonate pathway (module M00096, partly present)
Step 1: D-Glyceraldehyde 3-phosphate + Pyruvate <=> 1-Deoxy-D-xylulose 5-phosphate. Pyruvate + D-Glyceraldehyde 3-phosphate <=> 1-Deoxy-D-xylulose 5-phosphate + CO2 (R05636, EC 2.2.1.7). Catalysed by 1-deoxy-D-xylulose-5-phosphate synthase: MYA_4007.
Step 2: 1-Deoxy-D-xylulose 5-phosphate <=> 2-C-Methyl-D-erythritol 4-phosphate. 2-C-Methyl-D-erythritol 4-phosphate + NADP+ <=> 1-Deoxy-D-xylulose 5-phosphate + NADPH + H+ (R05688, EC 1.1.1.267). Catalysed by 1-deoxy-D-xylulose-5-phosphate reductoisomerase: MYA_1797.
Step 3: 2-C-Methyl-D-erythritol 4-phosphate <=> 4-(Cytidine 5'-diphospho)-2-C-methyl-D-erythritol. 2-C-Methyl-D-erythritol 4-phosphate + CTP <=> 4-(Cytidine 5'-diphospho)-2-C-methyl-D-erythritol + Diphosphate (R05633, EC 2.7.7.60). Catalysed by 2-C-methyl-D-erythritol 4-phosphate cytidylyltransferase: MYA_1742.
Step 4: 4-(Cytidine 5'-diphospho)-2-C-methyl-D-erythritol <=> 2-Phospho-4-(cytidine 5'-diphospho)-2-C-methyl-D-erythritol. 4-(Cytidine 5'-diphospho)-2-C-methyl-D-erythritol + ATP <=> 2-Phospho-4-(cytidine 5'-diphospho)-2-C-methyl-D-erythritol + ADP (R05634, EC 2.7.1.148). Catalysed by 4-diphosphocytidyl-2-C-methyl-D-erythritol kinase: MYA_2562.
Step 5: 2-Phospho-4-(cytidine 5'-diphospho)-2-C-methyl-D-erythritol <=> 2-C-Methyl-D-erythritol 2,4-cyclodiphosphate. 2-Phospho-4-(cytidine 5'-diphospho)-2-C-methyl-D-erythritol <=> 2-C-Methyl-D-erythritol 2,4-cyclodiphosphate + CMP (R05637, EC 4.6.1.12). Catalysed by 2-C-methyl-D-erythritol 2,4-cyclodiphosphate synthase: MYA_1741.
Step 6: 2-C-Methyl-D-erythritol 2,4-cyclodiphosphate <=> 1-Hydroxy-2-methyl-2-butenyl 4-diphosphate. 2-C-Methyl-D-erythritol 2,4-cyclodiphosphate + 2 Reduced ferredoxin <=> 1-Hydroxy-2-methyl-2-butenyl 4-diphosphate + H2O + 2 Oxidized ferredoxin (R08689, EC 1.17.7.1). Catalysed by (E)-4-hydroxy-3-methylbut-2-enyl-diphosphate synthase: MYA_1603. Alternatively: 1-Hydroxy-2-methyl-2-butenyl 4-diphosphate + H2O + Oxidized flavodoxin <=> 2-C-Methyl-D-erythritol 2,4-cyclodiphosphate + Reduced flavodoxin (R10859, EC 1.17.7.3). Catalysed by (E)-4-hydroxy-3-methylbut-2-enyl-diphosphate synthase: MYA_1603.
Step 7: 1-Hydroxy-2-methyl-2-butenyl 4-diphosphate <=> Isopentenyl diphosphate. 1-Hydroxy-2-methyl-2-butenyl 4-diphosphate + 2 Reduced ferredoxin + 2 H+ <=> Isopentenyl diphosphate + 2 Oxidized ferredoxin + H2O (R05884, EC 1.17.7.4). Catalysed by 4-hydroxy-3-methylbut-2-en-1-yl diphosphate reductase: MYA_2264, MYA_3349.
Step 8: Isopentenyl diphosphate <=> Dimethylallyl diphosphate. Reaction R01123. No gene is listed for this step.

Lysine biosynthesis, DAP aminotransferase pathway, aspartate => lysine (module M00527, partly present)
Step 1: L-Aspartate <=> 4-Phospho-L-aspartate. Reaction R00480 (MYA_1857), as in step 1 of module M00018.
Step 2: 4-Phospho-L-aspartate <=> L-Aspartate 4-semialdehyde. Reaction R02291 (MYA_4702), as in step 2 of module M00018.
Step 3: L-Aspartate 4-semialdehyde <=> (2S,4S)-4-Hydroxy-2,3,4,5-tetrahydrodipicolinate. L-Aspartate 4-semialdehyde + Pyruvate <=> (2S,4S)-4-Hydroxy-2,3,4,5-tetrahydrodipicolinate + H2O (R10147, EC 4.3.3.7). Catalysed by 4-hydroxy-tetrahydrodipicolinate synthase: MYA_1297, MYA_1878, MYA_2703.
Step 4: (2S,4S)-4-Hydroxy-2,3,4,5-tetrahydrodipicolinate <=> 2,3,4,5-Tetrahydrodipicolinate. 2,3,4,5-Tetrahydrodipicolinate + NAD+ + H2O <=> (2S,4S)-4-Hydroxy-2,3,4,5-tetrahydrodipicolinate + NADH + H+ (R04198, EC 1.17.1.8). Catalysed by 4-hydroxy-tetrahydrodipicolinate reductase: MYA_0560. Alternatively: 2,3,4,5-Tetrahydrodipicolinate + NADP+ + H2O <=> (2S,4S)-4-Hydroxy-2,3,4,5-tetrahydrodipicolinate + NADPH + H+ (R04199, EC 1.17.1.8). Catalysed by 4-hydroxy-tetrahydrodipicolinate reductase: MYA_0560.
Step 5: 2,3,4,5-Tetrahydrodipicolinate <=> LL-2,6-Diaminoheptanedioate. Reaction R07613. No gene is listed for this step.
Step 6: LL-2,6-Diaminoheptanedioate <=> meso-2,6-Diaminoheptanedioate (R02735, EC 5.1.1.7). Catalysed by diaminopimelate epimerase: MYA_2845.
Step 7: meso-2,6-Diaminoheptanedioate <=> L-Lysine. meso-2,6-Diaminoheptanedioate <=> L-Lysine + CO2 (R00451, EC 4.1.1.20). Catalysed by diaminopimelate decarboxylase: MYA_4987.

Tryptophan biosynthesis, chorismate => tryptophan (module M00023, partly present)
Step 1: Chorismate <=> Anthranilate. Chorismate + Ammonia <=> Anthranilate + Pyruvate + H2O (R00985, EC 4.1.3.27). Catalysed by anthranilate synthase component I: MYA_0446; anthranilate synthase component II: MYA_0445. Alternatively: Chorismate + L-Glutamine <=> Anthranilate + Pyruvate + L-Glutamate (R00986, EC 4.1.3.27). Catalysed by anthranilate synthase component I: MYA_0446; anthranilate synthase component II: MYA_0445.
Step 2: Anthranilate <=> N-(5-Phospho-D-ribosyl)anthranilate. Reaction R01073. No gene is listed for this step.
Step 3: N-(5-Phospho-D-ribosyl)anthranilate <=> 1-(2-Carboxyphenylamino)-1-deoxy-D-ribulose 5-phosphate (R03509, EC 5.3.1.24). Catalysed by phosphoribosylanthranilate isomerase: MYA_4698.
Step 4: 1-(2-Carboxyphenylamino)-1-deoxy-D-ribulose 5-phosphate <=> Indoleglycerol phosphate. 1-(2-Carboxyphenylamino)-1-deoxy-D-ribulose 5-phosphate <=> Indoleglycerol phosphate + CO2 + H2O (R03508, EC 4.1.1.48). Catalysed by indole-3-glycerol phosphate synthase: MYA_0444.
Step 5: Indoleglycerol phosphate <=> L-Tryptophan. L-Serine + Indoleglycerol phosphate <=> L-Tryptophan + D-Glyceraldehyde 3-phosphate + H2O (R02722, EC 4.2.1.20). Catalysed by tryptophan synthase alpha chain: MYA_4695; tryptophan synthase beta chain: MYA_4697.

Ornithine-ammonia cycle (module M00978, partly present)
Step 1: Ammonia <=> L-Glutamine. ATP + L-Glutamate + Ammonia <=> ADP + Orthophosphate + L-Glutamine (R00253, EC 6.3.1.2). Catalysed by glutamine synthetase: MYA_1933, MYA_1950, MYA_2747, MYA_4994.
Step 2: L-Glutamine <=> Carbamoyl phosphate. 2 ATP + L-Glutamine + HCO3- + H2O <=> 2 ADP + Orthophosphate + L-Glutamate + Carbamoyl phosphate (R00575, EC 6.3.5.5). Catalysed by carbamoyl-phosphate synthase large subunit: MYA_1170; carbamoyl-phosphate synthase small subunit: MYA_1168.
Step 3: Carbamoyl phosphate <=> L-Citrulline. Carbamoyl phosphate + L-Ornithine <=> Orthophosphate + L-Citrulline (R01398, EC 2.1.3.3). Catalysed by ornithine carbamoyltransferase: MYA_2318.
Step 4: L-Citrulline <=> N-(L-Arginino)succinate. ATP + L-Citrulline + L-Aspartate <=> AMP + Diphosphate + N-(L-Arginino)succinate (R01954, EC 6.3.4.5). Catalysed by argininosuccinate synthase: MYA_3811.
Step 5: N-(L-Arginino)succinate <=> L-Arginine. N-(L-Arginino)succinate <=> Fumarate + L-Arginine (R01086, EC 4.3.2.1). Catalysed by argininosuccinate lyase: MYA_2201, MYA_4747.
Step 6: L-Arginine <=> CO2 + Ammonia. Reaction R13308. No gene is listed for this step.

Pantothenate biosynthesis, valine/L-aspartate => pantothenate (module M00119, partly present)
Step 1: L-Valine <=> 3-Methyl-2-oxobutanoic acid. Reaction R01214 (MYA_2396), as in step 5 of module M00019.
Step 2: 3-Methyl-2-oxobutanoic acid <=> 2-Dehydropantoate. 5,10-Methylenetetrahydrofolate + 3-Methyl-2-oxobutanoic acid + H2O <=> Tetrahydrofolate + 2-Dehydropantoate (R01226, EC 2.1.2.11). Catalysed by 3-methyl-2-oxobutanoate hydroxymethyltransferase: MYA_0665.
Step 3: 2-Dehydropantoate <=> (R)-Pantoate. (R)-Pantoate + NADP+ <=> 2-Dehydropantoate + NADPH + H+ (R02472, EC 1.1.1.169). Catalysed by 2-dehydropantoate 2-reductase: MYA_1728, MYA_4467, MYA_4928, MYA_5407.
Step 4: New starting compound: L-Aspartate <=> beta-Alanine. L-Aspartate <=> beta-Alanine + CO2 (R00489, EC 4.1.1.11). Catalysed by aspartate 1-decarboxylase: MYA_2214.
Step 5: (R)-Pantoate + beta-Alanine <=> Pantothenate. Reaction R02473. No gene is listed for this step.

Trehalose biosynthesis, D-glucose-1P => trehalose (module M00565, partly present)
Step 1: D-Glucose 1-phosphate <=> ADP-glucose. Reaction R00948. No gene is listed for this step.
Step 2: ADP-glucose <=> Amylose. Reaction R02421. No gene is listed for this step.
